One subsystem of Mergem of iABA974 (mergem v1.1.0) (AzizBenA/iABA974_SoF1_GEM), a genome-scale metabolic model of an organism or community that the file does not name: 30 reactions and 40 genes.
The model file names no subsystems; reactions are grouped by the subsystem or pathway that their identifiers have in BiGG, VMH, KEGG or MetaCyc, so a group may be only a fragment of its pathway.

reaction | equation | compartment | EC | gene rule | PMID
ATP synthase (four protons for one ATP) (periplasm) | ADP [cytosol] + 4 H+ [periplasm] + Phosphate [cytosol] <=> ATP [cytosol] + H2O [cytosol] + 3 H+ [cytosol] | several | 3.6.3.14 | AAFOLC_15465 | -
Calcium transport via ABC system | ATP [cytosol] + Calcium [extracellular space] + H2O [cytosol] => ADP [cytosol] + Calcium [cytosol] + H+ [cytosol] + Phosphate [cytosol] | several | 3.6.3.8 | AAFOLC_10105 | -
Cytochrome oxidase bd (ubiquinol-8: 2 protons) | 2 H+ [cytosol] + 0.5 O2 [cytosol] + Ubiquinol-8 [cytosol] => H2O [cytosol] + 2 H+ [extracellular space] + Ubiquinone-8 [cytosol] | several | 1.10.3.- | AAFOLC_18260 and AAFOLC_18265 | -
Cytochrome oxidase bd (ubiquinol-8: 2 protons) (periplasm) | 4 H+ [cytosol] + 0.5 O2 [cytosol] + Ubiquinol-8 [cytosol] => H2O [cytosol] + 4 H+ [periplasm] + Ubiquinone-8 [cytosol] | several | 1.10.3.- | AAFOLC_18270 | -
Cytochrome c oxidase bb3  05 protons1 electron    periplasm | 2 Ferrocytochrome c C42H53FeN8O6S2 [cytosol] + H+ [cytosol] + 0.5 O2 [cytosol] => 2 Ferricytochrome c C42H52FeN8O6S2 [cytosol] + H2O [cytosol] + H+ [periplasm] | several | - | AAFOLC_21240 and AAFOLC_21250 and AAFOLC_21255 | -
Glycerol-3-phosphate dehydrogenase (ubiquinone-8) | Glycerol 3-phosphate + Ubiquinone-8 => Dihydroxyacetone phosphate + Ubiquinol-8 | cytosol | 1.1.5.3, 1.1.99.5 | AAFOLC_08110 | -
Glucose dehydrogenase (ubiquinone-8 as acceptor) (periplasm) | D-Glucose [periplasm] + H2O [periplasm] + Ubiquinone-8 [cytosol] => D-Gluconate [periplasm] + H+ [periplasm] + Ubiquinol-8 [cytosol] | several | - | AAFOLC_09955 | -
Hydrogenase (ubiquinone-8: 2 protons) (periplasm) | Hydrogen [cytosol] + 2 H+ [cytosol] + Ubiquinone-8 [cytosol] => 2 H+ [periplasm] + Ubiquinol-8 [cytosol] | several | 1.18.99.1 | (AAFOLC_02505 and AAFOLC_02510) or (AAFOLC_02505 and AAFOLC_02515) | -
D-lactate dehydrogenase | D-Lactate + Ubiquinone-8 => Pyruvate + Ubiquinol-8 | cytosol | 1.1.-.-, 1.1.2.4, 1.1.5.- | AAFOLC_20160 or (AAFOLC_04110 and AAFOLC_04115 and AAFOLC_04120) | -
L-Lactate dehydrogenase (ubiquinone) | L-Lactate + Ubiquinone-8 => Pyruvate + Ubiquinol-8 | cytosol | 1.1.2.3 | AAFOLC_07235 or (AAFOLC_04070 and AAFOLC_04075) | -
NADH dehydrogenase (ubiquinone-8 ) | 5 H+ [cytosol] + Nicotinamide adenine dinucleotide - reduced [cytosol] + Ubiquinone-8 [cytosol] => Nicotinamide adenine dinucleotide [cytosol] + Ubiquinol-8 [cytosol] + 4 H+ [periplasm] | several | 1.6.5.2, 1.6.5.3, 1.6.5.9 | AAFOLC_07640 | -
NADPH Quinone Reductase (Ubiquinone-8) | H+ + Nicotinamide adenine dinucleotide phosphate - reduced + Ubiquinone-8 => Nicotinamide adenine dinucleotide phosphate + Ubiquinol-8 | cytosol | 1.6.5.2, 1.6.99.6 | AAFOLC_11595 or AAFOLC_15225 | -
NAD transhydrogenase | Nicotinamide adenine dinucleotide + Nicotinamide adenine dinucleotide phosphate - reduced => Nicotinamide adenine dinucleotide - reduced + Nicotinamide adenine dinucleotide phosphate | cytosol | 1.6.1.1, 1.6.1.2, 1.6.1.3 | AAFOLC_00390 and AAFOLC_00400 | -
Polyphosphate kinase | ATP + Phosphate => ADP + Diphosphate | cytosol | 2.7.4.1, 2.7.7.4 | AAFOLC_09265 or AAFOLC_17015 | -
Polyphosphate kinase | ATP + Diphosphate => ADP + Inorganic triphosphate | cytosol | 2.7.4.1 | AAFOLC_09265 or AAFOLC_17015 | -
Succinate dehyrdogenase | Flavin adenine dinucleotide reduced + Ubiquinone-8 => Flavin adenine dinucleotide oxidized + Ubiquinol-8 | cytosol | - | AAFOLC_04230 and AAFOLC_04235 and AAFOLC_21840 | -
Succinate dehydrogenase (irreversible) | Ubiquinone-8 + Succinate => Fumarate + Ubiquinol-8 | cytosol | 1.3.5.1, 1.3.99.1 | AAFOLC_10150 | -
NAD(P) transhydrogenase (periplasm) | 2 H+ [periplasm] + Nicotinamide adenine dinucleotide - reduced [cytosol] + Nicotinamide adenine dinucleotide phosphate [cytosol] => 2 H+ [cytosol] + Nicotinamide adenine dinucleotide [cytosol] + Nicotinamide adenine dinucleotide phosphate - reduced [cytosol] | several | 1.6.1.1 | AAFOLC_00390 and AAFOLC_00400 | -
Thioredoxin reductase (NADPH) | H+ + Nicotinamide adenine dinucleotide phosphate - reduced + Oxidized thioredoxin => Nicotinamide adenine dinucleotide phosphate + Reduced thioredoxin | cytosol | 1.6.4.5, 1.8.1.9 | AAFOLC_05110 or AAFOLC_10055 or AAFOLC_18240 or (AAFOLC_06860 and AAFOLC_10055) or (AAFOLC_10055 and AAFOLC_18240) | -
Cytochrome oxidase bd (menaquinol-8: 2 protons) (periplasm) | 2 H+ [cytosol] + Menaquinol 8 [cytosol] + 0.5 O2 [cytosol] => H2O [cytosol] + 2 H+ [periplasm] + Menaquinone 8 [cytosol] | several | - | AAFOLC_18265 or (AAFOLC_18250 and AAFOLC_18255) or (AAFOLC_18260 and AAFOLC_18265) | -
Glycerol-3-phosphate dehydrogenase (menaquinone-8) | Glycerol 3-phosphate + Menaquinone 8 => Dihydroxyacetone phosphate + Menaquinol 8 | cytosol | 1.1.99.5 | AAFOLC_08110 | -
Nitrate reductase (Menaquinol-8) | 2 H+ [cytosol] + Menaquinol 8 [cytosol] + Nitrate [cytosol] => H2O [cytosol] + 2 H+ [extracellular space] + Menaquinone 8 [cytosol] + Nitrite [cytosol] | several | - | AAFOLC_11245 | -
Hydrogenase (menaquinone8: 2 protons) (periplasm) | Hydrogen [cytosol] + 2 H+ [cytosol] + Menaquinone 8 [cytosol] => 2 H+ [periplasm] + Menaquinol 8 [cytosol] | several | 1.18.99.1 | (AAFOLC_02505 and AAFOLC_02510) or (AAFOLC_02505 and AAFOLC_02515) | -
Quinol monooxygenase (menaquinol 8) | Menaquinol 8 + 2 O2 => 2 H+ + Menaquinone 8 + 2 Superoxide anion | cytosol | - | - | -
L-Lactate dehydrogenase (menaquinone) | L-Lactate + Menaquinone 8 => Menaquinol 8 + Pyruvate | cytosol | 1.1.2.3 | AAFOLC_07235 or (AAFOLC_04070 and AAFOLC_04075) | -
NADH dehydrogenase (menaquinone-8 & 0 protons) | H+ + Menaquinone 8 + Nicotinamide adenine dinucleotide - reduced => Menaquinol 8 + Nicotinamide adenine dinucleotide | cytosol | 1.6.5.3 | AAFOLC_07640 or AAFOLC_14695 | -
Nitrite Reductase (NADH) | 5 H+ + 3 Nicotinamide adenine dinucleotide - reduced + Nitrite => 2 H2O + 3 Nicotinamide adenine dinucleotide + Ammonium | cytosol | 1.7.1.15, 1.7.1.4 | AAFOLC_11235 | -
Hydrogenase (Demethylmenaquinone-8: 2 protons) (periplasm) | 2-Demethylmenaquinone 8 [cytosol] + Hydrogen [cytosol] + 2 H+ [cytosol] => 2-Demethylmenaquinol 8 [cytosol] + 2 H+ [periplasm] | several | 1.18.99.1 | (AAFOLC_02505 and AAFOLC_02510) or (AAFOLC_02505 and AAFOLC_02515) | -
Tetrathionate Dehydrogenase Demethylmenaquinol 8 periplasm | 2-Demethylmenaquinol 8 [cytosol] + Tetrathionate [periplasm] => 2-Demethylmenaquinone 8 [cytosol] + 2 H+ [periplasm] + 2 Thiosulfate [periplasm] | several | - | - | -
NADH dehydrogenase (demethylmenaquinone-8 & 0 protons) | 2-Demethylmenaquinone 8 + H+ + Nicotinamide adenine dinucleotide - reduced => 2-Demethylmenaquinol 8 + Nicotinamide adenine dinucleotide | cytosol | 1.6.5.2, 1.6.5.3 | AAFOLC_07640 or AAFOLC_14695 | -

Genes: AAFOLC_15465, AAFOLC_10105, AAFOLC_18260, AAFOLC_18265, AAFOLC_18250, AAFOLC_18255, AAFOLC_18270, AAFOLC_21240, AAFOLC_21250, AAFOLC_21255, AAFOLC_08110, AAFOLC_09955, AAFOLC_02505, AAFOLC_02510, AAFOLC_02515, AAFOLC_20160, AAFOLC_04110, AAFOLC_04115, AAFOLC_04120, AAFOLC_07235, AAFOLC_04070, AAFOLC_04075, AAFOLC_07640, AAFOLC_14695, AAFOLC_11595, AAFOLC_15225, AAFOLC_00390, AAFOLC_00400, AAFOLC_11245, AAFOLC_11235, AAFOLC_09265, AAFOLC_17015, AAFOLC_04230, AAFOLC_04235, AAFOLC_21840, AAFOLC_10150, AAFOLC_05110, AAFOLC_10055, AAFOLC_18240, AAFOLC_06860

Subsystem: Oxidative Phosphorylation